Lactobacillus plantarum strain FBR5 (Tjmoutinho/Lactobacillus): Nicotinate and nicotinamide metabolism
Organism: Lactiplantibacillus plantarum
8 reactions and 9 genes.
The model file names no subsystems; reactions are grouped by the subsystem or pathway that their identifiers have in BiGG, VMH, KEGG or MetaCyc, so a group may be only a fragment of its pathway.

1. Nicotinamide amidohydrolase (rxn00938_c), EC 3.5.1.19, 3.5.1.4
   H2O + Nicotinamide -> NH3 + Niacin  (cytosol)
   Genes: 1590_._196_._peg_._544

2. Nicotinate D-ribonucleotide:diphosphate phosphoribosyltransferase (rxn01265_c), EC 2.4.2.11
   PPi + Nicotinate ribonucleotide <-> PRPP + Niacin  (cytosol)
   Genes: 1590_._196_._peg_._2100 or 1590_._196_._peg_._809

3. Nicotinate-nucleotide:pyrophosphate phosphoribosyltransferase (carboxylating) (rxn02402_c), EC 2.4.2.19
   H+ + PRPP + Quinolinate -> CO2 + PPi + Nicotinate ribonucleotide  (cytosol)
   Genes: 1590_._196_._peg_._2032

4. ATP:nicotinamide-nucleotide adenylyltransferase (rxn02155_c), EC 2.7.7.1, 2.7.7.18
   ATP + Nicotinate ribonucleotide <-> PPi + Deamido-NAD  (cytosol)
   Genes: 1590_._196_._peg_._27 or 1590_._196_._peg_._27

5. deamido-NAD+:ammonia ligase (AMP-forming) (rxn00138_c), EC 6.3.1.5, 6.3.5.1
   ATP + NH3 + Deamido-NAD -> NAD + PPi + AMP + 2 H+  (cytosol)
   Genes: 1590_._196_._peg_._2101

6. ATP:N-ribosylnicotinamide 5'-phosphotransferase (rxn01671_c), EC 2.7.1.22
   ATP + N-Ribosylnicotinamide <-> ADP + H+ + Nicotinamide ribonucleotide  (cytosol)
   Genes: 1590_._196_._peg_._1562 or 1590_._196_._peg_._2785

7. ATP:nicotinamide-nucleotide adenylyltransferase (rxn00105_c), EC 2.7.7.1, 2.7.7.18
   ATP + Nicotinamide ribonucleotide <-> NAD + PPi  (cytosol)
   Genes: 1590_._196_._peg_._27

8. ATP:NAD+ 2'-phosphotransferase (rxn00077_c), EC 2.7.1.23
   ATP + NAD <-> NADP + ADP + H+  (cytosol)
   Genes: 1590_._196_._peg_._2446

Genes: 1590_._196_._peg_._2032, 1590_._196_._peg_._544, 1590_._196_._peg_._27, 1590_._196_._peg_._2100, 1590_._196_._peg_._809, 1590_._196_._peg_._1562, 1590_._196_._peg_._2785, 1590_._196_._peg_._2446, 1590_._196_._peg_._2101